# Phospholipid Biosynthesis CL(22:1(9Z)/22:1(9Z)/22:1(9Z)/22:1(9Z)) (PW755357)

Organism: Escherichia coli
Category: Metabolic

## Summary
Phospholipids are membrane components in E. coli. The major phospholipids of E. coli are phosphatidylethanolamine, phosphatidylglycerol and cardiolipin. All phospholipids contain sn-glycerol-3-phosphate esterified with fatty acids at the sn-1 and sn-2 positions. The reaction starts from a glycerone phosphate (dihydroxyacetone phosphate) produced in glycolysis. The glycerone phosphate is transformed to a sn-glycerol 3-phosphate (glycerol 3 phosphate) by NADPH driven glycerol-3-phosphate dehydrogenase. Sn-glycerol 3-phosphate is transformed to a 1-acyl-sn-glycerol 3-phosphate(1-oleyl-2-lyso-phosphatidate , 1-palmitoylglycerol 3-phosphate , 1-stearoyl-sn-glycerol 3-phosphate). This can be achieve by a sn-glycerol-3-phosphate 1-0-acyltransferase that interacts either with a long-chain acyl-CoA or with an acyl-[acp]. The 1-acyl-sn-glycerol 3-phosphate is transformed into a 1,2-diacyl-sn-glycerol 3-phosphate through a 1-acylglycerol-3-phosphate O-acyltransferase. This compound is then converted into a CPD-diacylglycerol through a CTP (phosphatidate cytididyltransferase. CPD-diacylglycerol can be transformed either to a L-1-phosphatidylserine or a L-1-phosphatidylglycerol-phosphate through a phosphatidylserine synthase or a phosphatidylglycerophosphate synthase respectively. The L-1-phosphatidylserine transforms into L-1-phosphatidylethanolamine through a phosphatidylserine decarboxylase, o the other hand L-1-phosphatidylglycerol-phosphate gets transformed into a L-1-phosphatidyl-glycerol through a phosphatidylglycerophosphatase. These 2 products combines produce a cardiolipin and a ethanolamine. The L-1 phosphatidyl-glycerol can also interact with cardiolipin synthase resulting in a glycerol and a cardiolipin.

## Reactions among these elements
1. Dihydroxyacetone phosphate + Hydrogen Ion + NADPH => NADP + Glycerol 3-phosphate; catalyst: glycerol-3-phosphate dehydrogenase (aerobic) (gpsA)

## Proteins
Glycerol-3-phosphate dehydrogenase [NAD(P)+] (gpsA, P0A6S7); Glycerol-3-phosphate acyltransferase (plsB, P0A7A7); 1-acyl-sn-glycerol-3-phosphate acyltransferase (plsC, P26647); Phosphatidate cytidylyltransferase (cdsA, P0ABG1); CDP-diacylglycerol--serine O-phosphatidyltransferase (pssA, P23830); Phosphatidylserine decarboxylase proenzyme (psd, P0A8K1); CDP-diacylglycerol--glycerol-3-phosphate 3-phosphatidyltransferase (pgsA, P0ABF8); Phosphatidylglycerophosphatase B (pgpB, P0A924); Phosphatidylglycerophosphatase A (pgpA, P18200); Cardiolipin synthase C (clsC, P75919)

## Metabolites
Carbon dioxide; CDP-DG(22:1(9Z)/22:1(9Z)); Coenzyme A; Cytidine monophosphate; Cytidine triphosphate; DG(22:1(9Z)/22:1(9Z)/0:0); Dihydroxyacetone phosphate; Ethanolamine; Glycerol 3-phosphate; Hydrogen Ion; L-Serine; NADP; NADPH; PG(22:1(9Z)/22:1(9Z)); PGP(22:1(9Z)/22:1(9Z)); Phosphate; Pyrophosphate; Water

## References
PMID 26443744